universal_model_io (krotlkpt/D_glgC_FBA): CoA Catabolism
Organism: an organism or community that the file does not name
7 reactions.
The model file names no subsystems; reactions are grouped by the subsystem or pathway that their identifiers have in BiGG, VMH, KEGG or MetaCyc, so a group may be only a fragment of its pathway.

reaction | equation | compartment | EC | gene rule | PMID
LAPCOAl: Lysosomal acid phosphorylase (CoA) | CoA + H2O => Dephospho-CoA + Phosphate | compartment l | - | - | -
r0679: ATP:pantothenate 4-phosphotransferase Pantothenate and CoA biosynthesis EC:2.7.1.33 | N-[(R)-pantothenoyl]-L-cysteinate + ATP C10H12N5O13P3 => N-((R)-4-Phosphopantothenoyl)-L-cysteine + ADP C10H12N5O10P2 + H+ | cytosol | 2.7.1.33 | - | -
r0680: ATP:pantothenate 4-phosphotransferase Pantothenate and CoA biosynthesis EC:2.7.1.33 | N-[(R)-pantothenoyl]-L-cysteinate + ATP C10H12N5O13P3 => N-((R)-4-Phosphopantothenoyl)-L-cysteine + ADP C10H12N5O10P2 + H+ | mitochondrion | 2.7.1.33 | - | -
DPCOAPP: Pyrophasphatase (dephospho-CoA) | Dephospho-CoA + H2O => AMP C10H12N5O7P + 2 H+ + Pantetheine 4'-phosphate | cytosol | 3.6.1.9 | - | -
PAN4PP: Phosphatase (pan4p) | H2O + Pantetheine 4'-phosphate => Phosphate + Pantetheine | cytosol | 3.1.3.- | - | -
PNTEH: Hydrolase Class   RXN R02973 | H2O + Pantetheine => Cysteamine C2H8NS + (R)-Pantothenate | cytosol | 3.5.1.92 | - | -
LAPCOAe: Lysosomal Acid Phosphorylase (CoA) | CoA + H2O => Dephospho-CoA + Phosphate | extracellular space | - | - | -